A KEGG organism pathway
Organism: Campylobacter jejuni subsp. jejuni 00-2426 (Prokaryotes > Bacteria > Campylobacterota > Campylobacter)
Derived from the reference map by orthology, which does not show that the pathway is active here.

## Interactions and regulation (reference wiring, genes placed by orthology)
  Key: -> activation, -| inhibition, => induced expression, =| repressed expression, --- binding, -+- dissociation, ..> indirect effect, -/- lost interaction, ... state change.
  N564_01161 [luxS] is linked to R-THMF (relation type not given)

## Genes
  N564_01161: S-ribosylhomocysteinase [K07173; EC 4.4.1.21]
  N564_00329: anthranilate synthase subunit I [K01657; EC 4.1.3.27]
  N564_00700: phospho-2-dehydro-3-deoxyheptonate aldolase [K01626; EC 2.5.1.54]
  N564_00711: ABC transporter substrate-binding protein [K02055]
  N564_00715: ABC transporter permease [K02053]
  N564_00714: ABC transporter permease [K02054]
  N564_00985: branched-chain amino acid ABC transporter substrate-binding protein [K01999]
  N564_00986: branched-chain amino acid ABC transporter substrate-binding protein [K01999]
  N564_00984: branched-chain amino acid ABC transporter permease [K01997]
  N564_00983: branched-chain amino acid ABC transporter permease [K01998]
  livG (N564_00982): leucine/isoleucine/valine transporter ATP-binding subunit [K01995]
  N564_00981: amino acid ABC transporter ATPase [K01996]
  N564_00962: GTP cyclohydrolase [K01497; EC 3.5.4.25]
  N564_01613: riboflavin deaminase [K11752; EC 3.5.4.26, 1.1.1.193]
  N564_00348: RND transporter [K18139]
  N564_00929: insertase [K03217]
  N564_00459: preprotein translocase subunit SecE [K03073]
  N564_00220: preprotein translocase subunit SecG [K03075]
  N564_01681: preprotein translocase subunit SecY [K03076]
  N564_01061: preprotein translocase subunit YajC [K03210]
  N564_00913: preprotein translocase subunit SecA [K03070; EC 7.4.2.8]
  N564_01168: cell division protein FtsY [K03110]
  N564_00693: signal recognition particle [K03106; EC 3.6.5.4]

The pathway described above: Quorum sensing - Campylobacter jejuni subsp. jejuni 00-2426
KEGG pathway cjej02024
Class: Cellular Processes > Cellular community - prokaryotes
